brain_model (sysbiolux/ISB705MetabolicNetworkModeling): Reactions with no subsystem (part 1 of 2)
Organism: Homo sapiens
427 reactions and 5 genes.

reaction | equation | compartment | EC | gene rule | PMID
NAt: Brain_NAt | Sodium [extracellular space] <-> Sodium [cytosol] | several | - | SLC5A3 or SLC5A1 or SLC5A5 | -
DM_atp_c_: "Demand for ATP, Cytosolic" | Water + Adenosine triphosphate -> Hydrogen Ion + ADP + Phosphate | cytosol | - | - | -
Tr_EX_2425dhvitd3[e]_[csf]: Brain EX 2425dhvitd3(e) [csf] | Secalciferol [extracellular space] <-> Secalciferol [csf] | several | - | - | -
Tr_EX_34dhoxpeg[e]_[csf]: Brain EX 34dhoxpeg(e) [csf] | "3,4-Dihydroxyphenylglycol" [extracellular space] <-> "3,4-Dihydroxyphenylglycol" [csf] | several | - | - | -
Tr_EX_3aib[e]_[csf]: Brain EX 3aib(e) [csf] | (S)-b-aminoisobutyric acid [extracellular space] <-> (S)-b-aminoisobutyric acid [csf] | several | - | - | -
Tr_EX_3mlda[e]_[csf]: Brain EX 3mlda(e) [csf] | Methylimidazoleacetic acid [extracellular space] <-> Methylimidazoleacetic acid [csf] | several | - | - | -
Tr_EX_ach[e]_[csf]: Brain EX ach(e) [csf] | Acetylcholine [extracellular space] <-> Acetylcholine [csf] | several | - | - | -
Tr_EX_acnacngal14acglcgalgluside_hs[e]_[csf]: Brain EX acnacngal14acglcgalgluside hs(e) [csf] | "3',8'-LD1" [extracellular space] <-> "3',8'-LD1" [csf] | several | - | - | -
Tr_EX_ala_D[e]_[csf]: Brain EX ala D(e) [csf] | D-Alanine [extracellular space] <-> D-Alanine [csf] | several | - | - | -
Tr_EX_arach[e]_[csf]: Brain EX arach(e) [csf] | Arachidic acid [extracellular space] <-> Arachidic acid [csf] | several | - | - | -
Tr_EX_arachd[e]_[csf]: Brain EX arachd(e) [csf] | Arachidonic acid [extracellular space] <-> Arachidonic acid [csf] | several | - | - | -
Tr_EX_bhb[e]_[csf]: Brain EX bhb(e) [csf] | (R)-3-Hydroxybutyric acid [extracellular space] <-> (R)-3-Hydroxybutyric acid [csf] | several | - | - | -
Tr_EX_bildglcur[e]_[csf]: Brain EX bildglcur(e) [csf] | Bilirubin diglucuronide [extracellular space] <-> Bilirubin diglucuronide [csf] | several | - | - | -
Tr_EX_bilglcur[e]_[csf]: Brain EX bilglcur(e) [csf] | Mono(Glucosyluronic Acid)Bilirubin [extracellular space] <-> Mono(Glucosyluronic Acid)Bilirubin [csf] | several | - | - | -
Tr_EX_bilirub[e]_[csf]: Brain EX bilirub(e) [csf] | Bilirubin [extracellular space] <-> Bilirubin [csf] | several | - | - | -
Tr_EX_chol[e]_[csf]: Brain EX chol(e) [csf] | Choline [extracellular space] <-> Choline [csf] | several | - | - | -
Tr_EX_chsterol[e]_[csf]: Brain EX chsterol(e) [csf] | Cholesterol [extracellular space] <-> Cholesterol [csf] | several | - | - | -
Tr_EX_co[e]_[csf]: Brain EX co(e) [csf] | Carbon monoxide [extracellular space] <-> Carbon monoxide [csf] | several | - | - | -
Tr_EX_creat[e]_[csf]: Brain EX creat(e) [csf] | Creatine [extracellular space] <-> Creatine [csf] | several | - | - | -
Tr_EX_crn[e]_[csf]: Brain EX crn(e) [csf] | L-Carnitine [extracellular space] <-> L-Carnitine [csf] | several | - | - | -
Tr_EX_cspg_a[e]_[csf]: Brain EX cspg a(e) [csf] | Chondroitin Sulfate A (GalNac4S-Glca) Proteoglycan [extracellular space] <-> Chondroitin Sulfate A (GalNac4S-Glca) Proteoglycan [csf] | several | - | - | -
Tr_EX_cspg_b[e]_[csf]: Brain EX cspg b(e) [csf] | Chondroitin Sulfate B / Dermatan Sulfate (Idoa2S-GalNac4S) Proteoglycan [extracellular space] <-> Chondroitin Sulfate B / Dermatan Sulfate (Idoa2S-GalNac4S) Proteoglycan [csf] | several | - | - | -
Tr_EX_cspg_d[e]_[csf]: Brain EX cspg d(e) [csf] | Chondroitin Sulfate D (GlcNac6S-Glca2S) Proteoglycan [extracellular space] <-> Chondroitin Sulfate D (GlcNac6S-Glca2S) Proteoglycan [csf] | several | - | - | -
Tr_EX_cspg_e[e]_[csf]: Brain EX cspg e(e) [csf] | "Chondroitin Sulfate E (GalNac4,6Dis-Glca) Proteoglycan" [extracellular space] <-> "Chondroitin Sulfate E (GalNac4,6Dis-Glca) Proteoglycan" [csf] | several | - | - | -
Tr_EX_dgchol[e]_[csf]: Brain EX dgchol(e) [csf] | Chenodeoxycholic acid glycine conjugate [extracellular space] <-> Chenodeoxycholic acid glycine conjugate [csf] | several | - | - | -
Tr_EX_dopasf[e]_[csf]: Brain EX dopasf(e) [csf] | Dopamine 3-O-sulfate [extracellular space] <-> Dopamine 3-O-sulfate [csf] | several | - | - | -
Tr_EX_estradiol[e]_[csf]: Brain EX estradiol(e) [csf] | Estradiol [extracellular space] <-> Estradiol [csf] | several | - | - | -
Tr_EX_estrones[e]_[csf]: Brain EX estrones(e) [csf] | Estrone sulfate [extracellular space] <-> Estrone sulfate [csf] | several | - | - | -
Tr_EX_fucacngalacglcgalgluside_hs[e]_[csf]: Brain EX fucacngalacglcgalgluside hs(e) [csf] | "Iv3-A-Neu5Ac,Iii4-A-Fuc-Lc4Cer" [extracellular space] <-> "Iv3-A-Neu5Ac,Iii4-A-Fuc-Lc4Cer" [csf] | several | - | - | -
Tr_EX_fucgalfucgalacglcgalgluside_hs[e]_[csf]: Brain EX fucgalfucgalacglcgalgluside hs(e) [csf] | (Gal)3 (Glc)1 (GlcNac)1 (LFuc)2 (Cer)1 [extracellular space] <-> (Gal)3 (Glc)1 (GlcNac)1 (LFuc)2 (Cer)1 [csf] | several | - | - | -
Tr_EX_galgalfucfucgalacglcgalacglcgal14acglcgalgluside_hs[e]_[csf]: Brain EX galgalfucfucgalacglcgalacglcgal14acglcgalgluside hs(e) [csf] | (Gal)6 (Glc)1 (GlcNac)3 (LFuc)2 (Cer)1 [extracellular space] <-> (Gal)6 (Glc)1 (GlcNac)3 (LFuc)2 (Cer)1 [csf] | several | - | - | -
Tr_EX_gbside_hs[e]_[csf]: Brain EX gbside hs(e) [csf] | Tetrahexosylceramide (d18:1/12:0) [extracellular space] <-> Tetrahexosylceramide (d18:1/12:0) [csf] | several | - | - | -
Tr_EX_gchola[e]_[csf]: Brain EX gchola(e) [csf] | Glycocholic acid [extracellular space] <-> Glycocholic acid [csf] | several | - | - | -
Tr_EX_gd1c_hs[e]_[csf]: Brain EX gd1c hs(e) [csf] | Gd1C [extracellular space] <-> Gd1C [csf] | several | - | - | -
Tr_EX_gq1b_hs[e]_[csf]: Brain EX gq1b hs(e) [csf] | Gq1B [extracellular space] <-> Gq1B [csf] | several | - | - | -
Tr_EX_gq1balpha_hs[e]_[csf]: Brain EX gq1balpha hs(e) [csf] | Gq1Balpha [extracellular space] <-> Gq1Balpha [csf] | several | - | - | -
Tr_EX_gthox[e]_[csf]: Brain EX gthox(e) [csf] | Oxidized glutathione [extracellular space] <-> Oxidized glutathione [csf] | several | - | - | -
Tr_EX_h2o2[e]_[csf]: Brain EX h2o2(e) [csf] | Hydrogen peroxide [extracellular space] <-> Hydrogen peroxide [csf] | several | - | - | -
Tr_EX_ha[e]_[csf]: Brain EX ha(e) [csf] | Hyaluronic acid [extracellular space] <-> Hyaluronic acid [csf] | several | - | - | -
Tr_EX_hco3[e]_[csf]: Brain EX hco3(e) [csf] | Hydrogen carbonate [extracellular space] <-> Hydrogen carbonate [csf] | several | - | - | -
Tr_EX_hdca[e]_[csf]: Brain EX hdca(e) [csf] | Palmitic acid [extracellular space] <-> Palmitic acid [csf] | several | - | - | -
Tr_EX_hspg[e]_[csf]: Brain EX hspg(e) [csf] | Heparan Sulfate Proteoglycan [extracellular space] <-> Heparan Sulfate Proteoglycan [csf] | several | - | - | -
Tr_EX_imp[e]_[csf]: Brain EX imp(e) [csf] | Inosinic acid [extracellular space] <-> Inosinic acid [csf] | several | - | - | -
Tr_EX_inost[e]_[csf]: Brain EX inost(e) [csf] | myo-Inositol [extracellular space] <-> myo-Inositol [csf] | several | - | - | -
Tr_EX_ksii_core2[e]_[csf]: Brain EX ksii core2(e) [csf] | Keratan Sulfate Ii (Core 2-Linked) [extracellular space] <-> Keratan Sulfate Ii (Core 2-Linked) [csf] | several | - | - | -
Tr_EX_lac_D[e]_[csf]: Brain EX lac D(e) [csf] | D-Lactic acid [extracellular space] <-> D-Lactic acid [csf] | several | - | - | -
Tr_EX_leuktrB4[e]_[csf]: Brain EX leuktrB4(e) [csf] | Leukotriene B4 [extracellular space] <-> Leukotriene B4 [csf] | several | - | - | -
Tr_EX_leuktrD4[e]_[csf]: Brain EX leuktrD4(e) [csf] | Leukotriene D4 [extracellular space] <-> Leukotriene D4 [csf] | several | - | - | -
Tr_EX_leuktrE4[e]_[csf]: Brain EX leuktrE4(e) [csf] | Leukotriene E4 [extracellular space] <-> Leukotriene E4 [csf] | several | - | - | -
Tr_EX_lneldc[e]_[csf]: Brain EX lneldc(e) [csf] | Linoelaidic Acid (All Trans C18:2) [extracellular space] <-> Linoelaidic Acid (All Trans C18:2) [csf] | several | - | - | -
Tr_EX_lnlc[e]_[csf]: Brain EX lnlc(e) [csf] | Linoleic acid [extracellular space] <-> Linoleic acid [csf] | several | - | - | -
Tr_EX_lnlnca[e]_[csf]: Brain EX lnlnca(e) [csf] | Alpha-Linolenic acid [extracellular space] <-> Alpha-Linolenic acid [csf] | several | - | - | -
Tr_EX_lpchol_hs[e]_[csf]: Brain EX lpchol hs(e) [csf] | 1-Acyl-Sn-Glycero-3-Phosphocholine [extracellular space] <-> 1-Acyl-Sn-Glycero-3-Phosphocholine [csf] | several | - | - | -
Tr_EX_mag_hs[e]_[csf]: Brain EX mag hs(e) [csf] | Monoacylglycerol 2 [extracellular space] <-> Monoacylglycerol 2 [csf] | several | - | - | -
Tr_EX_no[e]_[csf]: Brain EX no(e) [csf] | Nitric oxide [extracellular space] <-> Nitric oxide [csf] | several | - | - | -
Tr_EX_nrpphr[e]_[csf]: Brain EX nrpphr(e) [csf] | Norepinephrine [extracellular space] <-> Norepinephrine [csf] | several | - | - | -
Tr_EX_nrvnc[e]_[csf]: Brain EX nrvnc(e) [csf] | Nervonic acid [extracellular space] <-> Nervonic acid [csf] | several | - | - | -
Tr_EX_o2s[e]_[csf]: Brain EX o2s(e) [csf] | Superoxide [extracellular space] -> Superoxide [csf] | several | - | - | -
Tr_EX_oagd3_hs[e]_[csf]: Brain EX oagd3 hs(e) [csf] | 9-O-Acetylated Gd3 [extracellular space] <-> 9-O-Acetylated Gd3 [csf] | several | - | - | -
Tr_EX_ocdca[e]_[csf]: Brain EX ocdca(e) [csf] | Stearic acid [extracellular space] <-> Stearic acid [csf] | several | - | - | -
Tr_EX_ocdcea[e]_[csf]: Brain EX ocdcea(e) [csf] | Oleic acid [extracellular space] <-> Oleic acid [csf] | several | - | - | -
Tr_EX_pchol_hs[e]_[csf]: Brain EX pchol hs(e) [csf] | Phosphatidylcholine [extracellular space] <-> Phosphatidylcholine [csf] | several | - | - | -
Tr_EX_pe_hs[e]_[csf]: Brain EX pe hs(e) [csf] | Phosphatidylethanolamine [extracellular space] <-> Phosphatidylethanolamine [csf] | several | - | - | -
Tr_EX_pglyc_hs[e]_[csf]: Brain EX pglyc hs(e) [csf] | Phosphatidylglycerol [extracellular space] <-> Phosphatidylglycerol [csf] | several | - | - | -
Tr_EX_prostge2[e]_[csf]: Brain EX prostge2(e) [csf] | Prostaglandin E2 [extracellular space] <-> Prostaglandin E2 [csf] | several | - | - | -
Tr_EX_ps_hs[e]_[csf]: Brain EX ps hs(e) [csf] | Phosphatidylserine [extracellular space] <-> Phosphatidylserine [csf] | several | - | - | -
Tr_EX_retinol[e]_[csf]: Brain EX retinol(e) [csf] | Vitamin A [extracellular space] <-> Vitamin A [csf] | several | - | - | -
Tr_EX_Rtotal2[e]_[csf]: Brain EX Rtotal2(e) [csf] | R Total 2 Position [extracellular space] <-> R Total 2 Position [csf] | several | - | - | -
Tr_EX_strdnc[e]_[csf]: Brain EX strdnc(e) [csf] | Stearidonic acid [extracellular space] <-> Stearidonic acid [csf] | several | - | - | -
Tr_EX_tchola[e]_[csf]: Brain EX tchola(e) [csf] | Taurocholic acid [extracellular space] <-> Taurocholic acid [csf] | several | - | - | -
Tr_EX_tdchola[e]_[csf]: Brain EX tdchola(e) [csf] | Taurochenodesoxycholic acid [extracellular space] <-> Taurochenodesoxycholic acid [csf] | several | - | - | -
Tr_EX_thym[e]_[csf]: Brain EX thym(e) [csf] | Thymine [extracellular space] <-> Thymine [csf] | several | - | - | -
Tr_EX_tststerone[e]_[csf]: Brain EX tststerone(e) [csf] | Testosterone [extracellular space] <-> Testosterone [csf] | several | - | - | -
Tr_EX_txa2[e]_[csf]: Brain EX txa2(e) [csf] | Thromboxane A2 [extracellular space] <-> Thromboxane A2 [csf] | several | - | - | -
Tr_EX_urate[e]_[csf]: Brain EX urate(e) [csf] | Uric acid [extracellular space] <-> Uric acid [csf] | several | - | - | -
Tr_EX_xoltri24[e]_[csf]: Brain EX xoltri24(e) [csf] | "(24S)-7Alpha,24-Dihydroxycholesterol" [extracellular space] <-> "(24S)-7Alpha,24-Dihydroxycholesterol" [csf] | several | - | - | -
Tr_EX_xoltri27[e]_[csf]: Brain EX xoltri27(e) [csf] | "7-a,27-Dihydroxycholesterol" [extracellular space] <-> "7-a,27-Dihydroxycholesterol" [csf] | several | - | - | -
Tr_EX_xylt[e]_[csf]: Brain EX xylt(e) [csf] | D-Xylitol [extracellular space] <-> D-Xylitol [csf] | several | - | - | -
Tr_EX_ahdt[e]_[csf]: Brain EX ahdt(e) [csf] | Dihydroneopterin triphosphate [extracellular space] <-> Dihydroneopterin triphosphate [csf] | several | - | - | -
Tr_EX_HC00250[e]_[csf]: Brain EX HC00250(e) [csf] | Hydrogen sulfide [extracellular space] <-> Hydrogen sulfide [csf] | several | - | - | -
Tr_EX_HC01361[e]_[csf]: Brain EX HC01361(e) [csf] | "7,8-Dihydroneopterin" [extracellular space] <-> "7,8-Dihydroneopterin" [csf] | several | - | - | -
Tr_EX_HC01609[e]_[csf]: Brain EX HC01609(e) [csf] | Uroporphyrinogen I [extracellular space] <-> Uroporphyrinogen I [csf] | several | - | - | -
Tr_EX_HC01610[e]_[csf]: Brain EX HC01610(e) [csf] | Coproporphyrinogen I [extracellular space] <-> Coproporphyrinogen I [csf] | several | - | - | -
Tr_EX_cpppg1[e]_[csf]: Brain EX cpppg1(e) [csf] | Coproporphyrinogen I [extracellular space] <-> Coproporphyrinogen I [csf] | several | - | - | -
Tr_EX_prostgi2[e]_[csf]: Brain EX prostgi2(e) [csf] | Prostaglandin I2 [extracellular space] <-> Prostaglandin I2 [csf] | several | - | - | -
Tr_EX_citr_L[e]_[csf]: Brain EX citr L(e) [csf] | Citrulline [extracellular space] <-> Citrulline [csf] | several | - | - | -
Tr_EX_HC02220[e]_[csf]: Brain EX HC02220(e) [csf] | Sulfochenodeoxycholate [extracellular space] <-> Sulfochenodeoxycholate [csf] | several | - | - | -
Tr_EX_HC02213[e]_[csf]: Brain EX HC02213(e) [csf] | Prostaglandin E3 [extracellular space] <-> Prostaglandin E3 [csf] | several | - | - | -
Tr_EX_CE2839[e]_[csf]: Brain EX CE2839(e) [csf] | Maltodecaose [extracellular space] <-> Maltodecaose [csf] | several | - | - | -
Tr_EX_CE2838[e]_[csf]: Brain EX CE2838(e) [csf] | Maltononaose [extracellular space] <-> Maltononaose [csf] | several | - | - | -
Tr_EX_23cump[e]_[csf]: Brain EX 23cump(e) [csf] | "Uridine 2',3'-cyclic phosphate " [extracellular space] <-> "Uridine 2',3'-cyclic phosphate " [csf] | several | - | - | -
Tr_EX_3ump[e]_[csf]: Brain EX 3ump(e) [csf] | 3'-UMP [extracellular space] <-> 3'-UMP [csf] | several | - | - | -
Tr_EX_CE5786[e]_[csf]: Brain EX CE5786(e) [csf] | Kinetensin [extracellular space] <-> Kinetensin [csf] | several | - | - | -
Tr_EX_CE5789[e]_[csf]: Brain EX CE5789(e) [csf] | Kinetensin 1-8 [extracellular space] <-> Kinetensin 1-8 [csf] | several | - | - | -
Tr_EX_CE0074[e]_[csf]: Brain EX CE0074(e) [csf] | Alloxan [extracellular space] <-> Alloxan [csf] | several | - | - | -
Tr_EX_doco13ac[e]_[csf]: Brain EX doco13ac(e) [csf] | Erucic acid [extracellular space] <-> Erucic acid [csf] | several | - | - | -
Tr_EX_leuleu[e]_[csf]: Brain EX leuleu(e) [csf] | Leucylleucine [extracellular space] <-> Leucylleucine [csf] | several | - | - | -
Tr_EX_tdechola[e]_[csf]: Brain EX tdechola(e) [csf] | Taurodeoxycholic acid [extracellular space] <-> Taurodeoxycholic acid [csf] | several | - | - | -
Tr_EX_fmn[e]_[csf]: Brain EX fmn(e) [csf] | Flavin Mononucleotide [extracellular space] <-> Flavin Mononucleotide [csf] | several | - | - | -
Tr_EX_q10[e]_[csf]: Brain EX q10(e) [csf] | Ubiquinone-1 [extracellular space] <-> Ubiquinone-1 [csf] | several | - | - | -
Tr_EX_34hpp[e]_[csf]: Brain EX 34hpp(e) [csf] | 4-Hydroxyphenylpyruvic acid [extracellular space] <-> 4-Hydroxyphenylpyruvic acid [csf] | several | - | - | -
Tr_EX_aicar[e]_[csf]: Brain EX aicar(e) [csf] | AICAR [extracellular space] <-> AICAR [csf] | several | - | - | -
Tr_EX_anth[e]_[csf]: Brain EX anth(e) [csf] | 2-Aminobenzoic acid [extracellular space] <-> 2-Aminobenzoic acid [csf] | several | - | - | -
Tr_EX_idour[e]_[csf]: Brain EX idour(e) [csf] | Iduronic acid [extracellular space] <-> Iduronic acid [csf] | several | - | - | -
Tr_EX_ethamp[e]_[csf]: Brain EX ethamp(e) [csf] | O-Phosphoethanolamine [extracellular space] <-> O-Phosphoethanolamine [csf] | several | - | - | -
Tr_EX_kynate[e]_[csf]: Brain EX kynate(e) [csf] | Kynurenic acid [extracellular space] <-> Kynurenic acid [csf] | several | - | - | -
Tr_EX_quln[e]_[csf]: Brain EX quln(e) [csf] | Quinolinic acid [extracellular space] <-> Quinolinic acid [csf] | several | - | - | -
Tr_EX_3hanthrn[e]_[csf]: Brain EX 3hanthrn(e) [csf] | 3-Hydroxyanthranilic acid [extracellular space] <-> 3-Hydroxyanthranilic acid [csf] | several | - | - | -
Tr_EX_udpglcur[e]_[csf]: Brain EX udpglcur(e) [csf] | Uridine diphosphate glucuronic acid [extracellular space] <-> Uridine diphosphate glucuronic acid [csf] | several | - | - | -
Tr_EX_hLkynr[e]_[csf]: Brain EX hLkynr(e) [csf] | Hydroxykynurenine [extracellular space] <-> Hydroxykynurenine [csf] | several | - | - | -
Tr_EX_orot5p[e]_[csf]: Brain EX orot5p(e) [csf] | Orotidylic acid [extracellular space] <-> Orotidylic acid [csf] | several | - | - | -
Tr_EX_acrn[e]_[csf]: Brain EX acrn(e) [csf] | L-Acetylcarnitine [extracellular space] <-> L-Acetylcarnitine [csf] | several | - | - | -
Tr_EX_pcrn[e]_[csf]: Brain EX pcrn(e) [csf] | Propionylcarnitine [extracellular space] <-> Propionylcarnitine [csf] | several | - | - | -
Tr_EX_stcrn[e]_[csf]: Brain EX stcrn(e) [csf] | O-Octadecanoyl-R-Carnitine [extracellular space] <-> O-Octadecanoyl-R-Carnitine [csf] | several | - | - | -
Tr_EX_12HPET[e]_[csf]: Brain EX 12HPET(e) [csf] | 12(S)-HPETE [extracellular space] <-> 12(S)-HPETE [csf] | several | - | - | -
Tr_EX_2oxoadp[e]_[csf]: Brain EX 2oxoadp(e) [csf] | Oxoadipic acid [extracellular space] <-> Oxoadipic acid [csf] | several | - | - | -
Tr_EX_4aabutn[e]_[csf]: Brain EX 4aabutn(e) [csf] | 4-Acetamidobutanoic acid [extracellular space] <-> 4-Acetamidobutanoic acid [csf] | several | - | - | -
Tr_EX_5HPET[e]_[csf]: Brain EX 5HPET(e) [csf] | 5(S)-Hydroperoxyeicosatetraenoic acid [extracellular space] <-> 5(S)-Hydroperoxyeicosatetraenoic acid [csf] | several | - | - | -
Tr_EX_7dhchsterol[e]_[csf]: Brain EX 7dhchsterol(e) [csf] | 7-Dehydrocholesterol [extracellular space] <-> 7-Dehydrocholesterol [csf] | several | - | - | -
Tr_EX_C02712[e]_[csf]: Brain EX C02712(e) [csf] | N-Acetyl-L-methionine [extracellular space] <-> N-Acetyl-L-methionine [csf] | several | - | - | -
Tr_EX_C06314[e]_[csf]: Brain EX C06314(e) [csf] | Lipoxin A4 [extracellular space] <-> Lipoxin A4 [csf] | several | - | - | -
Tr_EX_C14771[e]_[csf]: Brain EX C14771(e) [csf] | "14,15-Epoxy-5,8,11-eicosatrienoic acid" [extracellular space] <-> "14,15-Epoxy-5,8,11-eicosatrienoic acid" [csf] | several | - | - | -
Tr_EX_CE4843[e]_[csf]: Brain EX CE4843(e) [csf] | Eicosadienoic acid [extracellular space] <-> Eicosadienoic acid [csf] | several | - | - | -
Tr_EX_eidi1114ac[e]_[csf]: Brain EX eidi1114ac(e) [csf] | Eicosadienoic acid [extracellular space] <-> Eicosadienoic acid [csf] | several | - | - | -
Tr_EX_CE7172[e]_[csf]: Brain EX CE7172(e) [csf] | "14,15-Dihete" [extracellular space] <-> "14,15-Dihete" [csf] | several | - | - | -
Tr_EX_elaidcrn[e]_[csf]: Brain EX elaidcrn(e) [csf] | Elaidic carnitine [extracellular space] <-> Elaidic carnitine [csf] | several | - | - | -
Tr_EX_hxcoa[e]_[csf]: Brain EX hxcoa(e) [csf] | Hexanoyl-CoA [extracellular space] <-> Hexanoyl-CoA [csf] | several | - | - | -
Tr_EX_mev_R[e]_[csf]: Brain EX mev R(e) [csf] | Mevalonic acid [extracellular space] <-> Mevalonic acid [csf] | several | - | - | -
Tr_EX_nwharg[e]_[csf]: Brain EX nwharg(e) [csf] | N-(o)-Hydroxyarginine [extracellular space] <-> N-(o)-Hydroxyarginine [csf] | several | - | - | -
Tr_EX_ttdcrn[e]_[csf]: Brain EX ttdcrn(e) [csf] | Tetradecenoylcarnitine [extracellular space] <-> Tetradecenoylcarnitine [csf] | several | - | - | -
Tr_EX_estriol[e]_[csf]: Brain EX estriol(e) [csf] | Estriol [extracellular space] <-> Estriol [csf] | several | - | - | -
Tr_EX_5aop[e]_[csf]: Brain EX 5aop(e) [csf] | 5-Aminolevulinic acid [extracellular space] <-> 5-Aminolevulinic acid [csf] | several | - | - | -
Tr_EX_CE2510[e]_[csf]: Brain EX CE2510(e) [csf] | Eicosenoic acid [extracellular space] <-> Eicosenoic acid [csf] | several | - | - | -
Tr_EX_Lcyst[e]_[csf]: Brain EX Lcyst(e) [csf] | Cysteic acid [extracellular space] <-> Cysteic acid [csf] | several | - | - | -
Tr_EX_pac[e]_[csf]: Brain EX pac(e) [csf] | Phenylacetic acid [extracellular space] <-> Phenylacetic acid [csf] | several | - | - | -
Tr_EX_mepi[e]_[csf]: Brain EX mepi(e) [csf] | Metanephrine [extracellular space] <-> Metanephrine [csf] | several | - | - | -
Tr_EX_retinal[e]_[csf]: Brain EX retinal(e) [csf] | Retinal [extracellular space] <-> Retinal [csf] | several | - | - | -
Tr_EX_maltttr[e]_[csf]: Brain EX maltttr(e) [csf] | Maltotetraose [extracellular space] <-> Maltotetraose [csf] | several | - | - | -
Tr_EX_progly[e]_[csf]: Brain EX progly(e) [csf] | L-Prolinylglycine [extracellular space] <-> L-Prolinylglycine [csf] | several | - | - | -
Tr_EX_thbpt[e]_[csf]: Brain EX thbpt(e) [csf] | Tetrahydrobiopterin [extracellular space] <-> Tetrahydrobiopterin [csf] | several | - | - | -
Tr_EX_homoval[e]_[csf]: Brain EX homoval(e) [csf] | Homovanillic acid [extracellular space] <-> Homovanillic acid [csf] | several | - | - | -
Tr_EX_f1a[e]_[csf]: Brain EX f1a(e) [csf] | F1Alpha [extracellular space] <-> F1Alpha [csf] | several | - | - | -
Tr_EX_HC00342[e]_[csf]: Brain EX HC00342(e) [csf] | cis-Aconitic acid [extracellular space] <-> cis-Aconitic acid [csf] | several | - | - | -
Tr_EX_dxtrn[e]_[csf]: Brain EX dxtrn(e) [csf] | "Phosphorylase-Limit Dextrin (Glycogenin-1,6{4[1,4-Glc], 4[1,4-Glc]})" [extracellular space] <-> "Phosphorylase-Limit Dextrin (Glycogenin-1,6{4[1,4-Glc], 4[1,4-Glc]})" [csf] | several | - | - | -
Tr_EX_glcn[e]_[csf]: Brain EX glcn(e) [csf] | Gluconic acid [extracellular space] <-> Gluconic acid [csf] | several | - | - | -
Tr_EX_acac[e]_[csf]: Brain EX acac(e) [csf] | Acetoacetic acid [extracellular space] <-> Acetoacetic acid [csf] | several | - | - | -
Tr_EX_adn[e]_[csf]: Brain EX adn(e) [csf] | Adenosine [extracellular space] <-> Adenosine [csf] | several | - | - | -
Tr_EX_akg[e]_[csf]: Brain EX akg(e) [csf] | Oxoglutaric acid [extracellular space] <-> Oxoglutaric acid [csf] | several | - | - | -
Tr_EX_asn_L[e]_[csf]: Brain EX asn L(e) [csf] | L-Asparagine [extracellular space] <-> L-Asparagine [csf] | several | - | - | -
Tr_EX_asp_L[e]_[csf]: Brain EX asp L(e) [csf] | L-Aspartic acid [extracellular space] <-> L-Aspartic acid [csf] | several | - | - | -
Tr_EX_but[e]_[csf]: Brain EX but(e) [csf] | Butyric acid [extracellular space] <-> Butyric acid [csf] | several | - | - | -
Tr_EX_cgly[e]_[csf]: Brain EX cgly(e) [csf] | Cysteinylglycine [extracellular space] <-> Cysteinylglycine [csf] | several | - | - | -
Tr_EX_co2[e]_[csf]: Brain EX co2(e) [csf] | Carbon dioxide [extracellular space] <-> Carbon dioxide [csf] | several | - | - | -
Tr_EX_dcyt[e]_[csf]: Brain EX dcyt(e) [csf] | Deoxycytidine [extracellular space] <-> Deoxycytidine [csf] | several | - | - | -
Tr_EX_fe2[e]_[csf]: Brain EX fe2(e) [csf] | Fe2+ [extracellular space] <-> Fe2+ [csf] | several | - | - | -
Tr_EX_gal[e]_[csf]: Brain EX gal(e) [csf] | D-Galactose [extracellular space] <-> D-Galactose [csf] | several | - | - | -
Tr_EX_glu_L[e]_[csf]: Brain EX glu L(e) [csf] | L-Glutamic acid [extracellular space] <-> L-Glutamic acid [csf] | several | - | - | -
Tr_EX_h[e]_[csf]: Brain EX h(e) [csf] | Hydrogen Ion [extracellular space] <-> Hydrogen Ion [csf] | several | - | - | -
Tr_EX_ile_L[e]_[csf]: Brain EX ile L(e) [csf] | L-Isoleucine [extracellular space] <-> L-Isoleucine [csf] | several | - | - | -
Tr_EX_ins[e]_[csf]: Brain EX ins(e) [csf] | Inosine [extracellular space] <-> Inosine [csf] | several | - | - | -
Tr_EX_lac_L[e]_[csf]: Brain EX lac L(e) [csf] | L-Lactic acid [extracellular space] <-> L-Lactic acid [csf] | several | - | - | -
Tr_EX_lys_L[e]_[csf]: Brain EX lys L(e) [csf] | L-Lysine [extracellular space] <-> L-Lysine [csf] | several | - | - | -
Tr_EX_met_L[e]_[csf]: Brain EX met L(e) [csf] | L-Methionine [extracellular space] <-> L-Methionine [csf] | several | - | - | -
Tr_EX_na1[e]_[csf]: Brain EX na1(e) [csf] | Sodium [extracellular space] <-> Sodium [csf] | several | - | - | -
Tr_EX_o2[e]_[csf]: Brain EX o2(e) [csf] | Oxygen [csf] -> Oxygen [extracellular space] | several | - | - | -
Tr_EX_pro_L[e]_[csf]: Brain EX pro L(e) [csf] | L-Proline [extracellular space] <-> L-Proline [csf] | several | - | - | -
Tr_EX_ser_L[e]_[csf]: Brain EX ser L(e) [csf] | L-Serine [extracellular space] <-> L-Serine [csf] | several | - | - | -
Tr_EX_so4[e]_[csf]: Brain EX so4(e) [csf] | Sulfate [extracellular space] <-> Sulfate [csf] | several | - | - | -
Tr_EX_thymd[e]_[csf]: Brain EX thymd(e) [csf] | Thymidine [extracellular space] <-> Thymidine [csf] | several | - | - | -
Tr_EX_val_L[e]_[csf]: Brain EX val L(e) [csf] | L-Valine [extracellular space] <-> L-Valine [csf] | several | - | - | -
Tr_EX_pnto_R[e]_[csf]: Brain EX pnto R(e) [csf] | Pantothenic acid [extracellular space] <-> Pantothenic acid [csf] | several | - | - | -
Tr_EX_ala_L[e]_[csf]: Brain EX ala L(e) [csf] | L-Alanine [extracellular space] <-> L-Alanine [csf] | several | - | - | -
Tr_EX_his_L[e]_[csf]: Brain EX his L(e) [csf] | L-Histidine [extracellular space] <-> L-Histidine [csf] | several | - | - | -
Tr_EX_thr_L[e]_[csf]: Brain EX thr L(e) [csf] | L-Threonine [extracellular space] <-> L-Threonine [csf] | several | - | - | -
Tr_EX_gln_L[e]_[csf]: Brain EX gln L(e) [csf] | L-Glutamine [extracellular space] <-> L-Glutamine [csf] | several | - | - | -
Tr_EX_phe_L[e]_[csf]: Brain EX phe L(e) [csf] | L-Phenylalanine [extracellular space] <-> L-Phenylalanine [csf] | several | - | - | -
Tr_EX_tyr_L[e]_[csf]: Brain EX tyr L(e) [csf] | L-Tyrosine [extracellular space] <-> L-Tyrosine [csf] | several | - | - | -
Tr_EX_arg_L[e]_[csf]: Brain EX arg L(e) [csf] | L-Arginine [extracellular space] <-> L-Arginine [csf] | several | - | - | -
Tr_EX_for[e]_[csf]: Brain EX for(e) [csf] | Formic acid [extracellular space] <-> Formic acid [csf] | several | - | - | -
Tr_EX_cit[e]_[csf]: Brain EX cit(e) [csf] | Citric acid [extracellular space] <-> Citric acid [csf] | several | - | - | -
Tr_EX_csn[e]_[csf]: Brain EX csn(e) [csf] | Cytosine [extracellular space] <-> Cytosine [csf] | several | - | - | -
Tr_EX_fol[e]_[csf]: Brain EX fol(e) [csf] | Folic acid [extracellular space] <-> Folic acid [csf] | several | - | - | -
Tr_EX_fru[e]_[csf]: Brain EX fru(e) [csf] | D-Fructose [extracellular space] <-> D-Fructose [csf] | several | - | - | -
Tr_EX_glcur[e]_[csf]: Brain EX glcur(e) [csf] | D-Glucuronic acid [extracellular space] <-> D-Glucuronic acid [csf] | several | - | - | -
Tr_EX_glyc[e]_[csf]: Brain EX glyc(e) [csf] | Glycerol [extracellular space] <-> Glycerol [csf] | several | - | - | -
Tr_EX_hxan[e]_[csf]: Brain EX hxan(e) [csf] | Hypoxanthine [extracellular space] <-> Hypoxanthine [csf] | several | - | - | -
Tr_EX_malt[e]_[csf]: Brain EX malt(e) [csf] | D-Maltose [extracellular space] <-> D-Maltose [csf] | several | - | - | -
Tr_EX_man[e]_[csf]: Brain EX man(e) [csf] | D-Mannose [extracellular space] <-> D-Mannose [csf] | several | - | - | -
Tr_EX_rib_D[e]_[csf]: Brain EX rib D(e) [csf] | D-Ribose [extracellular space] <-> D-Ribose [csf] | several | - | - | -
Tr_EX_thm[e]_[csf]: Brain EX thm(e) [csf] | Thiamine [extracellular space] <-> Thiamine [csf] | several | - | - | -
Tr_EX_trp_L[e]_[csf]: Brain EX trp L(e) [csf] | L-Tryptophan [extracellular space] <-> L-Tryptophan [csf] | several | - | - | -
Tr_EX_ura[e]_[csf]: Brain EX ura(e) [csf] | Uracil [extracellular space] <-> Uracil [csf] | several | - | - | -
Tr_EX_xyl_D[e]_[csf]: Brain EX xyl D(e) [csf] | D-Xylose [extracellular space] <-> D-Xylose [csf] | several | - | - | -
Tr_EX_pydxn[e]_[csf]: Brain EX pydxn(e) [csf] | Pyridoxine [extracellular space] <-> Pyridoxine [csf] | several | - | - | -
Tr_EX_34dhpha[e]_[csf]: Brain EX 34dhpha(e) [csf] | "3,4-Dihydroxybenzeneacetic acid" [extracellular space] <-> "3,4-Dihydroxybenzeneacetic acid" [csf] | several | - | - | -
Tr_EX_gam[e]_[csf]: Brain EX gam(e) [csf] | Glucosamine [extracellular space] <-> Glucosamine [csf] | several | - | - | -
Tr_EX_tre[e]_[csf]: Brain EX tre(e) [csf] | Trehalose [extracellular space] <-> Trehalose [csf] | several | - | - | -
Tr_EX_btn[e]_[csf]: Brain EX btn(e) [csf] | Biotin [extracellular space] <-> Biotin [csf] | several | - | - | -
Tr_EX_ade[e]_[csf]: Brain EX ade(e) [csf] | Adenine [extracellular space] <-> Adenine [csf] | several | - | - | -
Tr_EX_pheme[e]_[csf]: Brain EX pheme(e) [csf] | Heme [extracellular space] <-> Heme [csf] | several | - | - | -
Tr_EX_gua[e]_[csf]: Brain EX gua(e) [csf] | Guanine [extracellular space] <-> Guanine [csf] | several | - | - | -
Tr_EX_taur[e]_[csf]: Brain EX taur(e) [csf] | Taurine [extracellular space] <-> Taurine [csf] | several | - | - | -
Tr_EX_phpyr[e]_[csf]: Brain EX phpyr(e) [csf] | Phenylpyruvic acid [extracellular space] <-> Phenylpyruvic acid [csf] | several | - | - | -
Tr_EX_2hyoxplac[e]_[csf]: Brain EX 2hyoxplac(e) [csf] | Ortho-Hydroxyphenylacetic acid [extracellular space] <-> Ortho-Hydroxyphenylacetic acid [csf] | several | - | - | -
Tr_EX_CE4970[e]_[csf]: Brain EX CE4970(e) [csf] | 2-Methylbutyrylglycine [extracellular space] <-> 2-Methylbutyrylglycine [csf] | several | - | - | -
Tr_EX_CE2026[e]_[csf]: Brain EX CE2026(e) [csf] | 3-Methylcrotonoylglycine [extracellular space] <-> 3-Methylcrotonoylglycine [csf] | several | - | - | -
Tr_EX_CE4968[e]_[csf]: Brain EX CE4968(e) [csf] | Isovalerylglycine [extracellular space] <-> Isovalerylglycine [csf] | several | - | - | -
Tr_EX_3ohglutac[e]_[csf]: Brain EX 3ohglutac(e) [csf] | 3-Hydroxy-Glutarate [extracellular space] <-> 3-Hydroxy-Glutarate [csf] | several | - | - | -
Tr_EX_eic21114tr[e]_[csf]: Brain EX eic21114tr(e) [csf] | "Trans,Cis,Cis-2,11,14-Eicosatrienoic Acid" [extracellular space] <-> "Trans,Cis,Cis-2,11,14-Eicosatrienoic Acid" [csf] | several | - | - | -
Tr_EX_CE2209[e]_[csf]: Brain EX CE2209(e) [csf] | Dihydroandrosterone [extracellular space] <-> Dihydroandrosterone [csf] | several | - | - | -
Tr_EX_34dhoxmand[e]_[csf]: Brain EX 34dhoxmand(e) [csf] | "3,4-Dihydroxymandelic acid" [extracellular space] <-> "3,4-Dihydroxymandelic acid" [csf] | several | - | - | -
Tr_EX_n8aspmd[e]_[csf]: Brain EX n8aspmd(e) [csf] | N8-Acetylspermidine [extracellular space] <-> N8-Acetylspermidine [csf] | several | - | - | -
Tr_EX_CE6205[e]_[csf]: Brain EX CE6205(e) [csf] | 5-Methoxytryptophol [extracellular space] <-> 5-Methoxytryptophol [csf] | several | - | - | -
Tr_EX_CE4890[e]_[csf]: Brain EX CE4890(e) [csf] | (S)-N-Methylsalsolinol [extracellular space] <-> (S)-N-Methylsalsolinol [csf] | several | - | - | -
Tr_EX_C09642[e]_[csf]: Brain EX C09642(e) [csf] | (R)-Salsolinol [extracellular space] <-> (R)-Salsolinol [csf] | several | - | - | -
Tr_EX_C05767[e]_[csf]: Brain EX C05767(e) [csf] | Uroporphyrin I [extracellular space] <-> Uroporphyrin I [csf] | several | - | - | -
Tr_EX_C05770[e]_[csf]: Brain EX C05770(e) [csf] | Coproporphyrin III [extracellular space] <-> Coproporphyrin III [csf] | several | - | - | -
Tr_EX_ppbng[e]_[csf]: Brain EX ppbng(e) [csf] | Porphobilinogen [extracellular space] <-> Porphobilinogen [csf] | several | - | - | -
Tr_EX_mma[e]_[csf]: Brain EX mma(e) [csf] | Methylamine [extracellular space] <-> Methylamine [csf] | several | - | - | -
Tr_EX_CE0737[e]_[csf]: Brain EX CE0737(e) [csf] | Malondialdehyde [extracellular space] <-> Malondialdehyde [csf] | several | - | - | -
Tr_EX_im4ac[e]_[csf]: Brain EX im4ac(e) [csf] | Imidazoleacetic acid [extracellular space] <-> Imidazoleacetic acid [csf] | several | - | - | -
Tr_EX_CE1918[e]_[csf]: Brain EX CE1918(e) [csf] | 5-Hydroxytryptophol [extracellular space] <-> 5-Hydroxytryptophol [csf] | several | - | - | -
Tr_EX_mlthf[e]_[csf]: Brain EX mlthf(e) [csf] | "5,10-Methylene-THF" [extracellular space] <-> "5,10-Methylene-THF" [csf] | several | - | - | -
Tr_EX_ppp9[e]_[csf]: Brain EX ppp9(e) [csf] | Protoporphyrin IX [extracellular space] <-> Protoporphyrin IX [csf] | several | - | - | -
Tr_EX_CE2705[e]_[csf]: Brain EX CE2705(e) [csf] | Dihydrobiopterin [extracellular space] <-> Dihydrobiopterin [csf] | several | - | - | -
Tr_EX_sphgn[e]_[csf]: Brain EX sphgn(e) [csf] | Sphinganine [extracellular space] <-> Sphinganine [csf] | several | - | - | -
Tr_EX_N1aspmd[e]_[csf]: Brain EX N1aspmd(e) [csf] | N1-Acetylspermidine [extracellular space] <-> N1-Acetylspermidine [csf] | several | - | - | -